One subsystem of AGORA2 Clostridium botulinum C str Eklund, a genome-scale metabolic model of Clostridium botulinum C str Eklund, version 2.01: 166 reactions and 121 genes.

1. Demand for ATP, Cytosolic
   ATP + H2O → ADP + H+ + phosphate  (cytosol)

2. DNA replication
   → DNA replication  (cytosol)
   Genes: (CBC_RS09430 or WP_003366827.1) and CBC_RS09460 and CBC_RS07760 and CBC_RS12635 and CBC_RS04540 and CBC_RS09705 and (CBC_RS13355 or WP_003368297.1) and (CBC_RS11795 or CBC_RS14325 or WP_003367754.1 or WP_043989425.1 or CBC_RS11345) and CBC_RS12420 and unknown gene and (CBC_RS07755 or CBC_RS08445) and (WP_003366900.1 or CBC_RS09545 or CBC_RS06965 or WP_003365880.1) and unknown gene and (CBC_RS08235 or CBC_RS08910) and CBC_RS09455 and (WP_003365106.1 or CBC_RS04545) and (CBC_RS11255 or CBC_RS03480) and unknown genes and CBC_RS03475 and CBC_RS12840 and (CBC_RS09435 or WP_039284305.1) and (CBC_RS11355 or CBC_RS01335)

3. Protein biosynthesis
   → Protein biosynthesis  (cytosol)
   Genes: CBC_RS12005 and CBC_RS01680 and CBC_RS11080 and CBC_RS12010 and CBC_RS13305 and CBC_RS08340 and CBC_RS04985 and CBC_RS11960 and unknown gene and CBC_RS13150 and CBC_RS12045 and CBC_RS13910 and CBC_RS11995 and CBC_RS12345 and unknown gene and CBC_RS03505 and CBC_RS12085 and CBC_RS12000 and CBC_RS12065 and CBC_RS12070 and CBC_RS14045 and CBC_RS10575 and CBC_RS13815 and (WP_003366098.1 or CBC_RS07065) and CBC_RS11990 and CBC_RS06645 and (CBC_RS05895 or CBC_RS11945) and CBC_RS11910 and CBC_RS12025 and CBC_RS10570 and CBC_RS11955 and CBC_RS01020 and unknown gene and CBC_RS13325 and unknown gene and CBC_RS03500 and CBC_RS13160 and CBC_RS12105 and CBC_RS02240 and CBC_RS09570 and CBC_RS12075 and CBC_RS09465 and CBC_RS02715 and CBC_RS12415 and CBC_RS09550 and CBC_RS07270 and CBC_RS12055 and CBC_RS12015 and CBC_RS03495 and CBC_RS11935 and CBC_RS12030 and CBC_RS10395 and CBC_RS12035 and CBC_RS11950 and (WP_043989339.1 or CBC_RS08300) and CBC_RS12090 and CBC_RS09370 and CBC_RS11585 and CBC_RS12130 and CBC_RS12060 and CBC_RS12020 and CBC_RS12080 and CBC_RS11905 and CBC_RS12140 and CBC_RS12040 and CBC_RS00985 and CBC_RS12515 and unknown gene and CBC_RS12135 and CBC_RS04975 and CBC_RS06770 and CBC_RS13810 and CBC_RS12110 and CBC_RS00955 and CBC_RS12160 and CBC_RS12050 and CBC_RS09540

4. RNA transcription
   → RNA transcription  (cytosol)
   Genes: unknown gene and CBC_RS12120 and CBC_RS12125 and (CBC_RS09470 or WP_003366930.1) and CBC_RS11940 and unknown genes and CBC_RS12550 and (CBC_RS13320 or CBC_RS03795) and unknown genes and (WP_003368313.1 or CBC_RS13270) and (WP_003367735.1 or CBC_RS11790)

Boundary reactions, cytosol, leaves the system: 4-Hydroxy-benzyl alcohol; 5-deoxyribose; 5-Methylthio-D-ribose; Biotin; KDO(2)-lipid IV(A) with laurate; teichuronic acid (GlcA + GalNac, 45 repeating unit).

Boundary reactions, extracellular space, both ways: meso-2,6-Diaminoheptanedioate; 2-Dehydro-3-deoxy-D-gluconate; 2-Hydroxyphenylacetate; 4-Aminobenzoate; 4-hydroxyphenylacetate; 5-Aminopentanoate; 7-Aminoclonazepam; chenodeoxycholate; Acetate; Acetaldehyde; N-acetyl-D-glucosamine; Adenine; Adenosylcobalamin; D-alanine; L-alanine; L-alanyl-L-aspartate; L-alanyl-L-glutamine; L-alanyl-L-glutamate; L-alanylglycine; L-alanyl-L-histidine; L-alanyl-L-leucine; L-alanyl-L-threonine; 7-Amino Nitrozepam; L-arabinose; Arbutin; L-arginine; Arsenobetaine; arsenite; arsenate; L-aspartate; (R)-3-hydroxybutyrate; Biotin; Butyrate; calcium(2+); Cob(I)alamin; Cob(II)alamin; Cadmium; L-cysteinylglycine; Chloramphenicol; Choline; Cholate; Choline sulfate; Citrate; Chloride; Carbon dioxide; Co2+; L-Carnitine; chromate; crotonobetaine; Cu2+; L-cysteine; Clonazepam; deoxycholic acid; Gemcitabine; 2,2-Difluorodeoxyuridine; glycochenodeoxycholate; 2-deoxy-D-ribose; Fe2+; Fe3+; Folate; Formate; D-Fructose; D-Galactose; galactitol; D-Glucosamine; gamma-butyrobetaine; glycolaldehyde; glycocholate; D-glucose; L-glutamine; L-glutamate; Glycine; Glycyl-L-asparagine; Glycyl-L-aspartate; glycine betaine; Glycerol; Glycerol 3-phosphate; Gly-Cys; Glycyl-L-glutamine; Glycyl-L-glutamate; Glycylleucine; Glycyl-L-methionine; Glycylphenylalanine; Glycylproline; Glycyl-L-tyrosine; proton; Hydrogen; Water; Hydrogen sulfide; Hg2+; L-histidine; Hypoxanthine; L-isoleucine; indole-3-acetate; Indole; potassium; L-lactate; L-leucine; L-lysine; Maltose; Maltohexaose; maltotriose; D-Mannose; D-Methionine; L-methionine; L-methionyl-L-alanine; L-methionine-R-sulfoxide; L-Methionine Sulfoxide; magnesium; Mn2+; D-Mannitol; Menaquinone 7; Sodium; Nicotinate; Nitrosochloramphenicol; Ammonium; Nitrazepam, Benzalin, Neozepam; O2; phenylacetate; Lead; p-Cresol; L-phenylalanine; Protoheme; hydrogenphosphate; (R)-Pantothenate; L-proline; Putrescine; Pyridoxamine; D-ribose; Riboflavin; Salicin; D-glucitol; L-serine; Skatole, methylindole; sulfate; Spermidine; starch, structure 1 (1,6-{7[1,4-Glc], 4[1,4-Glc]}); starch, structure 2 (1,6-{2[1,4-Glc], [1,4-Glc]}); Succinate; Sucrose; Taurine; taurocholate; taurochenodeoxycholate; Taurodeoxycholic acid; Thiamin; L-threonine; trimethylamine; Trehalose; L-tryptophan; L-tyrosine.

Boundary reactions, extracellular space, both ways: uracil; Urea; L-valine; Zinc.

Boundary reactions, cytosol, both ways: Produced biomass; Peptidoglycan polymer (n-1 subunits).

Genes: CBC_RS09430, WP_003366827.1, CBC_RS09460, CBC_RS07760, CBC_RS12635, CBC_RS04540, CBC_RS09705, CBC_RS13355, WP_003368297.1, CBC_RS11795, CBC_RS14325, WP_003367754.1, WP_043989425.1, CBC_RS11345, CBC_RS12420, CBC_RS07755, CBC_RS08445, WP_003366900.1, CBC_RS09545, CBC_RS06965, WP_003365880.1, CBC_RS08235, CBC_RS08910, CBC_RS09455, WP_003365106.1, CBC_RS04545, CBC_RS11255, CBC_RS03480, CBC_RS03475, CBC_RS12840, CBC_RS09435, WP_039284305.1, CBC_RS11355, CBC_RS01335, CBC_RS12005, CBC_RS01680, CBC_RS11080, CBC_RS12010, CBC_RS13305, CBC_RS08340, CBC_RS04985, CBC_RS11960, CBC_RS13150, CBC_RS12045, CBC_RS13910, CBC_RS11995, CBC_RS12345, CBC_RS03505, CBC_RS12085, CBC_RS12000, CBC_RS12065, CBC_RS12070, CBC_RS14045, CBC_RS10575, CBC_RS13815, WP_003366098.1, CBC_RS07065, CBC_RS11990, CBC_RS06645, CBC_RS05895, CBC_RS11945, CBC_RS11910, CBC_RS12025, CBC_RS10570, CBC_RS11955, CBC_RS01020, CBC_RS13325, CBC_RS03500, CBC_RS13160, CBC_RS12105, CBC_RS02240, CBC_RS09570, CBC_RS12075, CBC_RS09465, CBC_RS02715, CBC_RS12415, CBC_RS09550, CBC_RS07270, CBC_RS12055, CBC_RS12015, CBC_RS03495, CBC_RS11935, CBC_RS12030, CBC_RS10395, CBC_RS12035, CBC_RS11950, WP_043989339.1, CBC_RS08300, CBC_RS12090, CBC_RS09370, CBC_RS11585, CBC_RS12130, CBC_RS12060, CBC_RS12020, CBC_RS12080, CBC_RS11905, CBC_RS12140, CBC_RS12040, CBC_RS00985, CBC_RS12515, CBC_RS12135, CBC_RS04975, CBC_RS06770, CBC_RS13810, CBC_RS12110, CBC_RS00955, CBC_RS12160, CBC_RS12050, CBC_RS09540, CBC_RS12120, CBC_RS12125, CBC_RS09470, WP_003366930.1, CBC_RS11940, CBC_RS12550, CBC_RS13320, CBC_RS03795, WP_003368313.1, CBC_RS13270, WP_003367735.1, CBC_RS11790

Subsystem: Exchange/demand reaction